One subsystem of BbovisT2Bo (maureencarey/paradigm), a genome-scale metabolic model of an organism or community that the file does not name: 30 reactions and 7 genes.
The model file names no subsystems; reactions are grouped by the subsystem or pathway that their identifiers have in BiGG, VMH, KEGG or MetaCyc, so a group may be only a fragment of its pathway.

1. 3-oxoacyl-[acyl-carrier-protein] reductase (n-C12:0), EC 2.3.1.-, 2.3.1.86, 2.3.1.85, 1.1.1.100
   3-Oxododecanoyl-[acyl-carrier protein] + H+ + NADPH -> (R)-3-Hydroxydodecanoyl-[acyl-carrier protein] + NADP+  (cytosol)
   Genes: BBOV_III007020-t26_1-p1
   KEGG R04964; MetaNetX MNXR94942

2. 3-oxoacyl-[acyl-carrier-protein] reductase (n-C14:1), EC 1.1.1.100
   3-oxo-cis-myristol-7-eoyl-[acyl-carrier protein] + H+ + NADPH -> (R)-3-hydroxy-cis-myristol-7-eoyl-[acyl-carrier protein] + NADP+  (cytosol)
   Genes: BBOV_III007020-t26_1-p1
   MetaNetX MNXR94945

3. 3-oxoacyl-[acyl-carrier-protein] reductase (n-C16:1), EC 1.1.1.100
   3-oxo-cis-palm-9-eoyl-[acyl-carrier protein] + H+ + NADPH -> (R)-3-hydroxy-cis-palm-9-eoyl-[acyl-carrier protein] + NADP+  (cytosol)
   Genes: BBOV_III007020-t26_1-p1
   MetaNetX MNXR94947

4. Acyl-[acyl-carrier-protein] synthetase  (n-C18:1)
   Acyl carrier protein + ATP + Octadecenoate (n-C18:1) -> AMP + Cis-octadec-11-enoyl-[acyl-carrier protein] (n-C18:1) + Diphosphate  (cytosol)
   Genes: BBOV_III002500-t26_1-p1 or BBOV_III010400-t26_1-p1
   MetaNetX MNXR95144

5. Acyl-[acyl-carrier-protein] synthetase  (n-C18:0), EC 6.2.1.20
   Acyl carrier protein + ATP + Octadecanoate (n-C18:0) -> AMP + Octadecanoyl-ACP (n-C18:0ACP) + Diphosphate  (cytosol)
   Genes: BBOV_III002500-t26_1-p1 or BBOV_III010400-t26_1-p1
   MetaNetX MNXR95145

6. Acyl-[acyl-carrier-protein] synthetase  (n-C8:0), EC 6.2.1.
   Acyl carrier protein + ATP + Octanoate (n-C8:0) -> AMP + Octanoyl-ACP (n-C8:0ACP) + Diphosphate  (cytosol)
   Genes: BBOV_III002500-t26_1-p1 or BBOV_III010400-t26_1-p1
   MetaNetX MNXR95148

7. Glucosamine-1-phosphate N-acetyltransferase, EC 2.3.1.157, 2.3.1.4
   Acetyl-CoA + D-Glucosamine 1-phosphate -> N-Acetyl-D-glucosamine 1-phosphate + CoA + H+  (cytosol)
   Genes: BBOV_II006730-t26_1-p1
   MetaNetX MNXR99841

8. UDP-N-acetylglucosamine diphosphorylase, EC 2.7.7.23
   N-Acetyl-D-glucosamine 1-phosphate + H+ + UTP -> Diphosphate + UDP-N-acetyl-D-glucosamine  (cytosol)
   Genes: BBOV_II006730-t26_1-p1
   MetaNetX MNXR105033

9. Mannose-1-phosphate guanylyltransferase (GDP), EC 2.7.7.22
   GDP + H+ + D-Mannose 1-phosphate -> GDP-D-mannose + Phosphate  (cytosol)
   Genes: BBOV_II006730-t26_1-p1
   Rhea 12906, 12908; KEGG R00883; MetaNetX MNXR101376

10. 3-oxoacyl-[acyl-carrier-protein] reductase (n-C14:0), EC 2.3.1.-, 2.3.1.86, 2.3.1.85, 1.1.1.100
   3-Oxotetradecanoyl-[acyl-carrier protein] + H+ + NADPH -> (R)-3-Hydroxytetradecanoyl-[acyl-carrier protein] + NADP+  (cytosol)
   Genes: BBOV_III007020-t26_1-p1
   KEGG R04566; MetaNetX MNXR94944

11. 3-oxoacyl-[acyl-carrier-protein] reductase (n-C8:0), EC 2.3.1.-, 2.3.1.86, 2.3.1.85, 1.1.1.100
   3-Oxooctanoyl-[acyl-carrier protein] + H+ + NADPH -> (R)-3-Hydroxyoctanoyl-[acyl-carrier protein] + NADP+  (cytosol)
   Genes: BBOV_III007020-t26_1-p1
   KEGG R04536; MetaNetX MNXR94953

12. Acyl-[acyl-carrier-protein] synthetase (n-C14:0), EC 6.2.1.20
   Acyl carrier protein + ATP + Tetradecanoate (n-C14:0) -> AMP + Myristoyl-ACP (n-C14:0ACP) + Diphosphate  (cytosol)
   Genes: BBOV_III002500-t26_1-p1 or BBOV_III010400-t26_1-p1
   MetaNetX MNXR95138

13. Acyl-[acyl-carrier-protein] synthetase  (n-C16:0), EC 6.2.1.20
   Acyl carrier protein + ATP + Hexadecanoate (n-C16:0) -> AMP + Palmitoyl-ACP (n-C16:0ACP) + Diphosphate  (cytosol)
   Genes: BBOV_III002500-t26_1-p1 or BBOV_III010400-t26_1-p1
   MetaNetX MNXR95142

14. Acyl-[acyl-carrier-protein] synthetase  (n-C16:1)
   Acyl carrier protein + ATP + Hexadecenoate (n-C16:1) -> AMP + Cis-hexadec-9-enoyl-[acyl-carrier protein] (n-C16:1) + Diphosphate  (cytosol)
   Genes: BBOV_III002500-t26_1-p1 or BBOV_III010400-t26_1-p1
   MetaNetX MNXR95143

15. Acyl-[acyl-carrier-protein] synthetase  (n-C12:0), EC 6.2.1.
   Acyl carrier protein + ATP + Dodecanoate (n-C12:0) -> AMP + Dodecanoyl-ACP (n-C12:0ACP) + Diphosphate  (cytosol)
   Genes: BBOV_III002500-t26_1-p1 or BBOV_III010400-t26_1-p1
   MetaNetX MNXR95146

16. UTP-glucose-1-phosphate uridylyltransferase (irreversible), EC 2.7.7.64, 2.7.7.9
   D-Glucose 1-phosphate + H+ + UTP -> Diphosphate + UDPglucose  (cytosol)
   Genes: BBOV_II006730-t26_1-p1
   Rhea 19892, 19890; KEGG R00289; MetaNetX MNXR100022

17. Alpha-D-glucose cytidylyltransferase, EC 2.7.7.33
   CTP + D-Glucose 1-phosphate + H+ -> CDP-glucose + Diphosphate  (cytosol)
   Genes: BBOV_II006730-t26_1-p1
   KEGG R00956; MetaNetX MNXR99842

18. 3-oxoacyl-[acyl-carrier-protein] reductase (n-C12:1), EC 1.1.1.100
   3-oxo-cis-dodec-5-enoyl-[acyl-carrier protein] + H+ + NADPH -> (R)-3-hydroxy-cis-dodec-5-enoyl-[acyl-carrier protein] + NADP+  (cytosol)
   Genes: BBOV_III007020-t26_1-p1
   MetaNetX MNXR94943

19. 3-oxoacyl-[acyl-carrier-protein] reductase (n-C16:0), EC 2.3.1.-, 2.3.1.86, 2.3.1.85, 1.1.1.100
   3-Oxohexadecanoyl-[acyl-carrier protein] + H+ + NADPH -> R-3-hydroxypalmitoyl-[acyl-carrier protein] + NADP+  (cytosol)
   Genes: BBOV_III007020-t26_1-p1
   KEGG R04543; MetaNetX MNXR94946

20. 3-oxoacyl-[acyl-carrier-protein] reductase (n-C18:0), EC 1.1.1.100
   3-Oxooctadecanoyl-[acyl-carrier protein] + H+ + NADPH -> (R)-3-Hydroxyoctadecanoyl-[acyl-carrier protein] + NADP+  (cytosol)
   Genes: BBOV_III007020-t26_1-p1
   MetaNetX MNXR94948

21. Glucose-1-phosphate thymidylyltransferase, EC 2.7.7.24
   DTTP + D-Glucose 1-phosphate + H+ -> DTDPglucose + Diphosphate  (cytosol)
   Genes: BBOV_II006730-t26_1-p1
   Rhea 15228, 15227; KEGG R02328; MetaNetX MNXR99846

22. Phosphoglucosamine mutase, EC 5.4.2.10
   D-Glucosamine 1-phosphate -> D-Glucosamine 6-phosphate  (cytosol)
   Genes: BBOV_III000660-t26_1-p1
   Rhea 23427, 23426; KEGG R02060; MetaNetX MNXR102526

23. Undecaprenyl phosphate 4-amino-4-deoxy L-arabinose synthase
   Undecaprenyl phosphate + Uridine 5''-diphospho-{beta}-4-deoxy-4-amino-L-arabinose -> Undecaprenyl phosphate-4-amino-4-deoxy-L-arabinose + UDP  (cytosol)
   Genes: BBOV_III011210-t26_1-p1
   MetaNetX MNXR105134

24. 3-oxoacyl-[acyl-carrier-protein] reductase (n-C10:0), EC 2.3.1.-, 2.3.1.86, 2.3.1.85, 1.1.1.100
   3-Oxodecanoyl-[acyl-carrier protein] + H+ + NADPH -> (R)-3-Hydroxydecanoyl-[acyl-carrier protein] + NADP+  (cytosol)
   Genes: BBOV_III007020-t26_1-p1
   KEGG R04534; MetaNetX MNXR94941

25. 3-oxoacyl-[acyl-carrier-protein] reductase (n-C18:1), EC 1.1.1.100
   3-oxo-cis-vacc-11-enoyl-[acyl-carrier protein] + H+ + NADPH -> (R)-3-hydroxy-cis-vacc-11-enoyl-[acyl-carrier protein] + NADP+  (cytosol)
   Genes: BBOV_III007020-t26_1-p1
   MetaNetX MNXR94949

26. 3-oxoacyl-[acyl-carrier-protein] reductase (n-C4:0), EC 1.1.1.100
   Acetoacetyl-ACP + H+ + NADPH -> (3R)-3-Hydroxyacyl-[acyl-carrier protein] + NADP+  (cytosol)
   Genes: BBOV_III007020-t26_1-p1
   MetaNetX MNXR94950

27. 3-oxoacyl-[acyl-carrier-protein] reductase (n-C6:0), EC 2.3.1.-, 2.3.1.86, 2.3.1.85, 1.1.1.100
   3-Oxohexanoyl-[acyl-carrier protein] + H+ + NADPH -> (R)-3-Hydroxyhexanoyl-[acyl-carrier protein] + NADP+  (cytosol)
   Genes: BBOV_III007020-t26_1-p1
   KEGG R04953; MetaNetX MNXR94952

28. Acyl-[acyl-carrier-protein] synthetase  (n-C14:1), EC 6.2.1.20
   Acyl carrier protein + ATP + Tetradecenoate (n-C14:1) -> AMP + Diphosphate + Cis-tetradec-7-enoyl-[acyl-carrier protein] (n-C14:1)  (cytosol)
   Genes: BBOV_III002500-t26_1-p1 or BBOV_III010400-t26_1-p1
   MetaNetX MNXR95141

29. Acyl-[acyl-carrier-protein] synthetase  (n-C10:0), EC 6.2.1.20
   Acyl carrier protein + ATP + Decanoate (n-C10:0) -> AMP + Decanoyl-ACP (n-C10:0ACP) + Diphosphate  (cytosol)
   Genes: BBOV_III002500-t26_1-p1 or BBOV_III010400-t26_1-p1
   MetaNetX MNXR95147

30. Glutamine-fructose-6-phosphate transaminase, EC 2.6.1.16
   D-Fructose 6-phosphate + L-Glutamine -> D-Glucosamine 6-phosphate + L-Glutamate  (cytosol)
   Genes: BBOV_IV000250-t26_1-p1
   MetaNetX MNXR100107

Subsystem: Cell Envelope Biosynthesis